Vitamin B2 metabolism in Klebsiella pneumoniae subsp pneumoniae KPNIH23
Subsystem of AGORA2 Klebsiella pneumoniae subsp pneumoniae KPNIH23, a genome-scale metabolic model of Klebsiella pneumoniae subsp pneumoniae KPNIH23, version 2.01. It holds 16 reactions and 23 genes.
Reactions are grouped by the subsystem they have in other AGORA2 strains.

1. 3,4-Dihydroxy-2-butanone-4-phosphate synthase, EC 4.1.99.12
   D-ribulose 5-phosphate(2-) → 3,4-dihydroxy-2-butanone 4-phosphate + Formate + H+  (cytoplasm)
   Genes: 1168064.3."1241_6.peg or 1168064.3.2686_6".peg
   MetaNetX MNXR26412

2. riboflavin synthase, EC 2.5.1.9
   4-(1-D-Ribitylamino)-5-aminouracil + 3,4-dihydroxy-2-butanone 4-phosphate → 6,7-Dimethyl-8-(1-D-ribityl)lumazine + 2 H2O + phosphate  (cytoplasm)
   Genes: 1168064.3.834_8.peg
   MetaNetX MNXR82301

3. riboflavin synthase, EC 2.5.1.9
   2 6,7-Dimethyl-8-(1-D-ribityl)lumazine → 4-(1-D-Ribitylamino)-5-aminouracil + Riboflavin  (cytoplasm)
   Genes: 1168064.3.1827_10.peg
   MetaNetX MNXR84099

4. CTP:riboflavin 5-phosphotransferase
   CTP + Riboflavin ⇌ CDP + FMN + H+  (cytoplasm)
   Genes: WP_002917950.1

5. Acid Phosphatase (FMN), EC 3.1.3.2
   FMN + H2O → phosphate + Riboflavin  (cytoplasm)
   Genes: WP_004151530.1 or WP_002895889.1
   MetaNetX MNXR68280

6. Riboflavin Kinase, EC 2.7.1.26
   ATP + Riboflavin → ADP + FMN + H+  (cytoplasm)
   Genes: 1168064.3.2583_17_19.peg
   KEGG R00549; MetaNetX MNXR103429

7. FMN Adenylyltransferase, EC 2.7.7.2
   ATP + FMN + H+ → FAD + Diphosphate  (cytoplasm)
   Genes: 1168064.3.2583_17_19.peg
   Rhea 17240; KEGG R00161; MetaNetX MNXR95501

8. FMN reductase, EC 1.5.1.29
   FMN + H+ + NADH → Reduced FMN + NAD+  (cytoplasm)
   Genes: KPNIH23_RS01135 or WP_002898812.1
   MetaNetX MNXR69003

9. diaminohydroxyphosphoribosylaminopryrimidine deaminase (25drapp), EC 3.5.4.26
   2,5-Diamino-6-(ribosylamino)-4-(3H)-pyrimidinone 5-phosphate + H2O + H+ → 5-Amino-6-(5-phosphoribosylamino)uracil + Ammonium  (cytoplasm)
   Genes: 1168064.3.833_2_5.peg

10. 5-amino-6-(5-phosphoribosylamino)uracil reductase, EC 1.1.1.193
   5-Amino-6-(5-phosphoribosylamino)uracil + H+ + NADPH → 5-Amino-6-(5-phosphoribitylamino)uracil + NADP+  (cytoplasm)
   Genes: 1168064.3.833_2_5.peg
   MetaNetX MNXR745

11. pyrimidine phosphatase, EC 3.1.3.-
   5-Amino-6-(5-phosphoribitylamino)uracil + H2O → 4-(1-D-Ribitylamino)-5-aminouracil + phosphate  (cytoplasm)
   Genes: WP_002911505.1
   MetaNetX MNXR4352

12. Ferroxidase, EC 1.16.3.1
   4 Fe2+ + 4 H+ + O2 → 4 Fe3+ + 2 H2O  (cytoplasm)
   Genes: KPNIH23_RS10315
   MetaNetX MNXR2250

13. GTP cyclohydrolase II, EC 3.5.4.25
   GTP + 3 H2O → 2,5-Diamino-6-hydroxy-4-(5-phosphoribosylamino)-pyrimidine + Formate + 2 H+ + Diphosphate  (cytoplasm)
   Genes: 1168064.3.2686_6.peg
   MetaNetX MNXR2835

14. diaminohydroxyphosphoribosylaminopyrimidine deaminase, EC 3.5.4.26
   2,5-Diamino-6-hydroxy-4-(5-phosphoribosylamino)-pyrimidine + H2O + H+ → 5-Amino-6-(5-phosphoribosylamino)uracil + Ammonium  (cytoplasm)
   Genes: (KPNIH23_RS23740 and (KPNIH23_RS23740 or WP_004152032.1)) or WP_002905525.1 or KPNIH23_RS02360
   MetaNetX MNXR82287

15. GTP diphosphokinase, EC 2.7.6.5
   ATP + GTP → AMP + Guanosine 3-diphosphate 5-triphosphate + H+  (cytoplasm)
   Genes: KPNIH23_RS25925 or KPNIH23_RS15810
   MetaNetX MNXR69192

16. 5-Nucleotidase (dTMP), EC 3.1.3.35, 3.1.3.5, 3.1.3.89
   H2O + NMN → phosphate + N-Ribosylnicotinamide  (cytoplasm)
   Genes: KPNIH23_RS06820 or KPNIH23_RS15990 or KPNIH23_RS18650
   MetaNetX MNXR15016

Genes: WP_004151530.1, WP_002895889.1, 1168064.3.833_2_5.peg, 1168064.3."1241_6.peg, 1168064.3.2686_6".peg, KPNIH23_RS23740, WP_004152032.1, WP_002905525.1, KPNIH23_RS02360, KPNIH23_RS10315, 1168064.3.2583_17_19.peg, KPNIH23_RS01135, WP_002898812.1, 1168064.3.2686_6.peg, KPNIH23_RS25925, KPNIH23_RS15810, KPNIH23_RS06820, KPNIH23_RS15990, KPNIH23_RS18650, WP_002911505.1, WP_002917950.1, 1168064.3.834_8.peg, 1168064.3.1827_10.peg